One subsystem of Path2Models BMID000000141445, a genome-scale metabolic model of Rhodobacter sphaeroides (strain ATCC 17029 / ATH 2.4.9): 2 reactions and 1 gene.
The model assigns no subsystems; reactions are grouped by the KEGG pathway of their KEGG reaction, so a group may be only a fragment of its pathway. Arrows are two-way because the pipeline did not curate directions.

1. UDP-glucose:N-acylsphingosine D-glucosyltransferase, EC 2.4.1.80
   H(+) + UDP + beta-D-glucosyl-(1<->1)-ceramide <-> N-acylsphingosine + UDP-D-glucose(2-)  (intracellular)
   Genes: Rsph17029_0826
   KEGG R01497, R06275

2. D-Glucosyl-N-acylsphingosine glucohydrolase, EC 3.2.1.45, 3.2.1.62
   H2O + beta-D-glucosyl-(1<->1)-ceramide <-> N-acylsphingosine + D-glucopyranose  (intracellular)
   Genes: Rsph17029_0826
   KEGG R01498

Subsystem: Sphingolipid metabolism